Transport in Synechocystis sp. PCC 6803
Subsystem of iJN678_Published (opencobra/cobratoolbox), a genome-scale metabolic model of Synechocystis sp. PCC 6803. It holds 109 reactions and 103 genes.

1. O2 transport (diffusion), pp
   O2 [periplasm] <-> O2 [cytosol]

2. O2 transport (diffusion), lumen
   O2 [thylakoid lumen] <-> O2 [cytosol]

3. glucose transport via diffusion (extracellular to periplasm)
   D-Glucose [extracellular space] <-> D-Glucose [periplasm]

4. D-glucose transport in via proton symport (periplasm)
   H+ [periplasm] + D-Glucose [periplasm] <-> D-Glucose [cytosol] + H+ [cytosol]
   Genes: sll0771

5. D-fructose transport via diffusion (extracellular to periplasm)
   D-Fructose [extracellular space] <-> D-Fructose [periplasm]

6. D-fructose transport in via proton symport (periplasm)
   H+ [periplasm] + D-Fructose [periplasm] -> H+ [cytosol] + D-Fructose [cytosol]
   Genes: sll0771

7. L-glutamate transport via diffusion (extracellular to periplasm)
   L-Glutamate [extracellular space] <-> L-Glutamate [periplasm]

8. Na+/glutamate symport (periplasm)
   L-Glutamate [periplasm] + Sodium [periplasm] -> L-Glutamate [cytosol] + Sodium [cytosol]
   Genes: slr1145

9. TRAP system glutamate simport (periplasm)
   H+ [periplasm] + L-Glutamate [periplasm] -> H+ [cytosol] + L-Glutamate [cytosol]
   Genes: sll1102 and sll1103and sll1104

10. Bicarbonate transport via diffusion (extracellular to periplasm)
   Bicarbonate [extracellular space] <-> Bicarbonate [periplasm]

11. Bicarbonate transport via ABC system (periplasm)
   ATP [cytosol] + H2O [cytosol] + Bicarbonate [periplasm] -> ADP [cytosol] + H+ [cytosol] + Bicarbonate [cytosol] + Phosphate [cytosol]
   Genes: slr0040 and slr0041 and slr0043 and slr0044

12. Bicarbonate transport (Na/HCO3 cotransport periplasme)
   Sodium [periplasm] + Bicarbonate [periplasm] -> Bicarbonate [cytosol] + Sodium [cytosol]
   Genes: slr1512 or sll0834

13. CO2 transport via diffusion (extracellular to periplasm)
   CO2 [extracellular space] <-> CO2 [periplasm]

14. CO2 transport via diffusion ( cytosol to periplasm )
   CO2 [cytosol] -> CO2 [periplasm]

15. Active co2 transporter facilitator (periplasm)
   3 H+ [cytosol] + H2O [cytosol] + NADPH [cytosol] + Plastoquinone [periplasm] + CO2 [periplasm] -> NADP+ [cytosol] + Bicarbonate [cytosol] + 3 H+ [periplasm] + Plastoquinol [periplasm]
   Genes: sll0519 and sll0223 and slr1279 and sll0522 and sll0521 and slr0261 and sll0520 and slr1281 and (slr1280 or sll8031) and slr1623 and sll1262 and sll1220 and sll1221 and sll1223 and sll0027 and sll0026 and slr1302

16. Active co2 transporter facilitator (tilacoide)
   3 H+ [cytosol] + H2O [cytosol] + NADPH [cytosol] + Plastoquinone [thylakoid lumen] + CO2 [periplasm] -> NADP+ [cytosol] + Bicarbonate [cytosol] + 3 H+ [thylakoid lumen] + Plastoquinol [thylakoid lumen]
   Genes: sll0519 and sll0223 and slr1279 and sll0522 and sll0521 and slr0261 and sll0520 and slr1281 and (slr1280 or sll8031) and slr1623 and sll1262 and sll1220 and sll1221 and sll1223 and sll1733 and sll1732 and sll1734 and sll1735

17. L-alanine transport via diffusion (extracellular to periplasm)
   L-Alanine [extracellular space] <-> L-Alanine [periplasm]

18. L-alanine transport via ABC system (periplasm)
   ATP [cytosol] + H2O [cytosol] + L-Alanine [periplasm] -> ADP [cytosol] + H+ [cytosol] + Phosphate [cytosol] + L-Alanine [cytosol]
   Genes: slr0559 and sll0146 and slr0949 and slr0467 and slr1881

19. L-arginine transport via diffusion (extracellular to periplasm)
   L-Arginine [extracellular space] <-> L-Arginine [periplasm]

20. L-arginine transport via ABC system (periplasm), EC 3.6.3.21
   ATP [cytosol] + H2O [cytosol] + L-Arginine [periplasm] -> ADP [cytosol] + H+ [cytosol] + Phosphate [cytosol] + L-Arginine [cytosol]
   Genes: slr1735 and sll1270

21. Glycine transport via diffusion (extracellular to periplasm)
   Glycine [extracellular space] <-> Glycine [periplasm]

22. glycine transport via ABC system
   ATP [cytosol] + H2O [cytosol] + Glycine [periplasm] -> ADP [cytosol] + H+ [cytosol] + Phosphate [cytosol] + Glycine [cytosol]
   Genes: slr0559 and sll0146 and slr0949 and slr0467 and slr1881

23. L-glutamine transport via diffusion (extracellular to periplasm)
   L-Glutamine [extracellular space] <-> L-Glutamine [periplasm]

24. L-glutamine transport via ABC system (periplasm), EC 3.6.3.21
   ATP [cytosol] + H2O [cytosol] + L-Glutamine [periplasm] -> ADP [cytosol] + H+ [cytosol] + Phosphate [cytosol] + L-Glutamine [cytosol]
   Genes: (slr0559 and sll0146 and slr0949 and slr0467 and slr1881) or (slr1735 and sll1270)

25. L-histidine transport via diffusion (extracellular to periplasm)
   L-Histidine [extracellular space] <-> L-Histidine [periplasm]

26. L-histidine transport via ABC system (periplasm), EC 3.6.3.21
   ATP [cytosol] + H2O [cytosol] + L-Histidine [periplasm] -> ADP [cytosol] + H+ [cytosol] + Phosphate [cytosol] + L-Histidine [cytosol]
   Genes: (slr0559 and sll0146 and slr0949 and slr0467 and slr1881) or (slr1735 and sll1270)

27. L-leucine transport via diffusion (extracellular to periplasm)
   L-Leucine [extracellular space] <-> L-Leucine [periplasm]

28. L-leucine transport via ABC system (periplasm)
   ATP [cytosol] + H2O [cytosol] + L-Leucine [periplasm] -> ADP [cytosol] + H+ [cytosol] + Phosphate [cytosol] + L-Leucine [cytosol]
   Genes: slr0559 and sll0146 and slr0949 and slr0467 and slr1881

29. L-lysine transport via diffusion (extracellular to periplasm)
   L-Lysine [extracellular space] <-> L-Lysine [periplasm]

30. L-lysine transport via ABC system (periplasm), EC 3.6.3.21
   ATP [cytosol] + H2O [cytosol] + L-Lysine [periplasm] -> ADP [cytosol] + H+ [cytosol] + Phosphate [cytosol] + L-Lysine [cytosol]
   Genes: slr1735 and sll1270

31. L-proline transport via diffusion (extracellular to periplasm)
   L-Proline [extracellular space] <-> L-Proline [periplasm]

32. L-proline transport via ABC system (periplasm)
   ATP [cytosol] + H2O [cytosol] + L-Proline [periplasm] -> ADP [cytosol] + H+ [cytosol] + Phosphate [cytosol] + L-Proline [cytosol]
   Genes: slr0559 and sll0146 and slr0949 and slr0467 and slr1881

33. L-serine transport via diffusion (extracellular to periplasm)
   L-Serine [extracellular space] <-> L-Serine [periplasm]

34. L-serine transport via ABC system (periplasm)
   ATP [cytosol] + H2O [cytosol] + L-Serine [periplasm] -> ADP [cytosol] + H+ [cytosol] + Phosphate [cytosol] + L-Serine [cytosol]
   Genes: slr0559 and sll0146 and slr0949 and slr0467 and slr1881

35. nitrate transport via diffusion (extracellular to periplasm)
   Nitrate [extracellular space] <-> Nitrate [periplasm]

36. Nitrate transport via ABC system (periplasm), EC 3.6.3.26
   ATP [cytosol] + H2O [cytosol] + Nitrate [periplasm] -> ADP [cytosol] + H+ [cytosol] + Phosphate [cytosol] + Nitrate [cytosol]
   Genes: sll1450 and sll1452 and sll1453

37. Urea transport via diffusion (extracellular to periplasm)
   Urea [extracellular space] <-> Urea [periplasm]

38. Urea transport via ABC system (periplasm)
   ATP [cytosol] + H2O [cytosol] + Urea [periplasm] -> ADP [cytosol] + H+ [cytosol] + Phosphate [cytosol] + Urea [cytosol]
   Genes: slr0447 and slr1200 and slr1201 and sll0764 and sll0374

39. ammonia ireversible transport (periplasm)
   H+ [periplasm] + Ammonium [periplasm] -> H+ [cytosol] + Ammonium [cytosol]
   Genes: (sll0108) or (sll0537) or (sll1017)

40. ammonia transport via diffusion (extracellular to periplasm)
   Ammonium [extracellular space] <-> Ammonium [periplasm]

41. Potasium transport via diffusion (extracellular to periplasm)
   potassium [extracellular space] <-> potassium [periplasm]

42. Potasium ireversible transport (periplasm)
   H+ [periplasm] + potassium [periplasm] -> H+ [cytosol] + potassium [cytosol]
   Genes: sll0493 and slr1509 and slr1508

43. sulfate transport via diffusion (extracellular to periplasm)
   Sulfate [extracellular space] <-> Sulfate [periplasm]

44. sulfate transport via ABC system (periplasm), EC 3.6.3.25
   ATP [cytosol] + H2O [cytosol] + Sulfate [periplasm] -> ADP [cytosol] + H+ [cytosol] + Phosphate [cytosol] + Sulfate [cytosol]
   Genes: slr1452 and slr1453 and slr1454 and slr1455

45. phosphate transport via ABC system (uptake, periplasm), EC 3.6.3.27
   ATP [cytosol] + H2O [cytosol] + Phosphate [periplasm] -> ADP [cytosol] + H+ [cytosol] + 2 Phosphate [cytosol]
   Genes: (sll0679 or sll0680 or slr1247) and (sll0681 or slr1248) and (sll0682 or slr1249) and (sll0683 or sll0684 or slr1250)

46. phosphate transport via diffusion (extracellular to periplasm)
   Phosphate [extracellular space] <-> Phosphate [periplasm]

47. molybdate transport via diffusion (extracellular to periplasm)
   Molybdate [extracellular space] <-> Molybdate [periplasm]

48. molybdate transport via ABC system (periplasm), EC 3.6.3.29
   ATP [cytosol] + H2O [cytosol] + Molybdate [periplasm] -> ADP [cytosol] + H+ [cytosol] + Phosphate [cytosol] + Molybdate [cytosol]
   Genes: sll0738 and sll0739

49. iron (III) transport via diffusion (extracellular to periplasm)
   Fe3+ [extracellular space] <-> Fe3+ [periplasm]

50. iron (III) transport via ABC system, EC 3.6.3.30
   ATP [cytosol] + H2O [cytosol] + Fe3+ [periplasm] -> ADP [cytosol] + H+ [cytosol] + Phosphate [cytosol] + Fe3+ [cytosol]
   Genes: (slr1295 and slr0327 and sll1878) or (slr0513 and slr0327 and sll1878)

51. iron (II) transport via diffusion (extracellular to periplasm)
   Fe2+ [extracellular space] <-> Fe2+ [periplasm]

52. iron (II) transport via ABC system (periplasm)
   ATP [cytosol] + H2O [cytosol] + Fe2+ [periplasm] -> ADP [cytosol] + H+ [cytosol] + Phosphate [cytosol] + Fe2+ [cytosol]
   Genes: Sll1392

53. sodium transport out via proton antiport (cytoplasm to periplasm)
   H+ [periplasm] + Sodium [cytosol] <-> H+ [cytosol] + Sodium [periplasm]
   Genes: (slr1727) or (sll0273) or (slr1595) or (sll0689) or (slr0415) or (sll0556)

54. sodium transport via diffusion (extracellular to periplasm)
   Sodium [extracellular space] <-> Sodium [periplasm]

55. Manganese (Mn+2) transport via diffusion (extracellular to periplasm)
   Mn2+ [extracellular space] <-> Mn2+ [periplasm]

56. manganese (Mn+2) transport in via proton symport (periplasm)
   H+ [periplasm] + Mn2+ [periplasm] -> H+ [cytosol] + Mn2+ [cytosol]
   Genes: (sll1599) and (sll1600) and (sll1598)

57. magnesium (Mg+2) transport via diffusion (extracellular to periplasm)
   magnesium [extracellular space] <-> magnesium [periplasm]

58. magnesium (+2) transport in via P-type Atpase
   ATP [cytosol] + H2O [cytosol] + magnesium [periplasm] -> ADP [cytosol] + H+ [cytosol] + Phosphate [cytosol] + magnesium [cytosol]
   Genes: (slr0014) or (slr1216)

59. oxygen transport via diffusion (extracellular to periplasm)
   O2 [extracellular space] <-> O2 [periplasm]

60. H2O transport via diffusion (extracellular to periplasm)
   H2O [extracellular space] <-> H2O [periplasm]

61. H2O transport via diffusion (periplasm)
   H2O [periplasm] <-> H2O [cytosol]
   Genes: slr2057

62. H2O transport via diffusion (tilacoid)
   H2O [thylakoid lumen] <-> H2O [cytosol]
   Genes: slr2057

63. putrescine transport via diffusion (extracellular to periplasm)
   Putrescine [extracellular space] <-> Putrescine [periplasm]

64. putrescine transport via ABC system (periplasm), EC 3.6.3.31
   ATP [cytosol] + H2O [cytosol] + Putrescine [periplasm] -> ADP [cytosol] + H+ [cytosol] + Phosphate [cytosol] + Putrescine [cytosol]

65. putrescine transport in via proton symport
   H+ [periplasm] + Putrescine [periplasm] -> H+ [cytosol] + Putrescine [cytosol]

66. spermidine transport via diffusion (extracellular to periplasm)
   Spermidine [extracellular space] <-> Spermidine [periplasm]

67. spermidine transport via ABC system (periplasm), EC 3.6.3.31
   ATP [cytosol] + H2O [cytosol] + Spermidine [periplasm] -> ADP [cytosol] + H+ [cytosol] + Phosphate [cytosol] + Spermidine [cytosol]

68. spermidine transport in via proton symport
   H+ [periplasm] + Spermidine [periplasm] -> H+ [cytosol] + Spermidine [cytosol]

69. copper (Cu+2) transport via diffusion (extracellular to periplasm)
   Cu2+ [extracellular space] <-> Cu2+ [periplasm]

70. Copper (Cu+2) ABC transporter (periplasm)
   ATP [cytosol] + H2O [cytosol] + Cu2+ [periplasm] -> ADP [cytosol] + H+ [cytosol] + Phosphate [cytosol] + Cu2+ [cytosol]
   Genes: slr1950

71. Copper (Cu+2) ABC transporter (periplasm), EC 3.6.3, 3.6.3.4
   ATP [cytosol] + H2O [cytosol] + Cu2+ [cytosol] -> ADP [cytosol] + H+ [cytosol] + Phosphate [cytosol] + Cu2+ [thylakoid lumen]
   Genes: sll1920

72. zinc (Zn+2) transport via diffusion (extracellular to periplasm)
   Zinc [extracellular space] <-> Zinc [periplasm]

73. zinc (Zn+2) transport via ABC system (periplasm), EC 3.6.3.5
   ATP [cytosol] + H2O [cytosol] + Zinc [periplasm] -> ADP [cytosol] + H+ [cytosol] + Phosphate [cytosol] + Zinc [cytosol]
   Genes: (slr2043) and (slr2045) and (slr2044)

74. Zinc (Zn+2) ABC transporter (periplasm), EC 3.6.3.5
   ATP [cytosol] + H2O [cytosol] + Zinc [cytosol] -> ADP [cytosol] + H+ [cytosol] + Phosphate [cytosol] + Zinc [periplasm]
   Genes: slr0798

75. cobalt (Co+2) transport via diffusion (extracellular to periplasm)
   Co2+ [extracellular space] <-> Co2+ [periplasm]

76. Cobalt (Co+2) ABC transporter (periplasm)
   ATP [cytosol] + H2O [cytosol] + Co2+ [periplasm] -> ADP [cytosol] + H+ [cytosol] + Phosphate [cytosol] + Co2+ [cytosol]
   Genes: sll0383 and sll0384 and sll0385

77. Cobalt (Co+2) ABC transporter (periplasm)
   ATP [cytosol] + H2O [cytosol] + Co2+ [cytosol] -> ADP [cytosol] + H+ [cytosol] + Phosphate [cytosol] + Co2+ [periplasm]
   Genes: slr0797

78. Ni (Ni+2) transport via diffusion (extracellular to periplasm)
   nickel [extracellular space] <-> nickel [periplasm]

79. Nickle (Ni+2) ABC transporter (periplasm)
   ATP [cytosol] + H2O [cytosol] + nickel [periplasm] -> ADP [cytosol] + H+ [cytosol] + Phosphate [cytosol] + nickel [cytosol]
   Genes: sll0383 and sll0384 and sll0385

80. calcium (Ca+2) transport via diffusion (extracellular to periplasm), EC 3.6.3.8
   Calcium [extracellular space] <-> Calcium [periplasm]

81. calcium transport via ABC system (periplasm), EC 3.6.3, 3.6.3.8
   ATP [cytosol] + H2O [cytosol] + Calcium [periplasm] -> ADP [cytosol] + H+ [cytosol] + Phosphate [cytosol] + Calcium [cytosol]
   Genes: sll1614

82. calcium (Ca+2) transport out via proton antiport (periplasm)
   H+ [periplasm] + Calcium [cytosol] -> H+ [cytosol] + Calcium [periplasm]
   Genes: slr1336

83. acetate transport via diffusion (extracellular to periplasm)
   Acetate [extracellular space] <-> Acetate [periplasm]
   Note: Acetate is used as carbon source.

84. acetate reversible transport via proton symport (periplasm)
   H+ [periplasm] + Acetate [periplasm] <-> H+ [cytosol] + Acetate [cytosol]
   Note: Acetate is used as carbon source.

85. Photon transport ext
   Photon [extracellular space] <-> Photon [periplasm]

86. Photon transport pp
   Photon [periplasm] <-> Photon [cytosol]

87. Cyanate transport via diffusion (extracellular to periplasm)
   Cyanate [extracellular space] <-> Cyanate [periplasm]

88. Cyanate transport via proton symport (periplasm)
   H+ [periplasm] + Cyanate [periplasm] -> H+ [cytosol] + Cyanate [cytosol]

89. citrate transport via diffusion (extracellular to periplasm)
   Citrate [extracellular space] <-> Citrate [periplasm]
   Note: Synechocystis is able to grow in citrate as carbon source, see [66]

90. pyruvate transport via diffusion (periplasm to cytosol)
   H+ [periplasm] + Citrate [periplasm] <-> H+ [cytosol] + Citrate [cytosol]
   Note: Citrate is used as carbon source

91. hydrogen transport
   H2 [extracellular space] <-> H2 [periplasm]

92. hydrogen transport
   H2 [periplasm] <-> H2 [cytosol]

93. Malate transport via diffusion (extracellular to periplasm)
   L-Malate [extracellular space] <-> L-Malate [periplasm]
   Note: Succinate, Fumarate, oxoglutarate and malate are transported across membrane in synechocystis.

94. Malate transport via diffusion (periplasm to cytosol)
   H+ [periplasm] + L-Malate [periplasm] <-> H+ [cytosol] + L-Malate [cytosol]
   Note: Succinate, Fumarate, oxoglutarate and malate are transported across membrane in synechocystis.

95. alpha-ketoglutarate transport via diffusion (extracellular to periplasm)
   2-Oxoglutarate [extracellular space] <-> 2-Oxoglutarate [periplasm]
   Note: Succinate, Fumarate, oxoglutarate and malate are transported across membrane in synechocystis.

96. alpha-ketoglutarate transport via diffusion (periplasm to cytosol)
   H+ [periplasm] + 2-Oxoglutarate [periplasm] <-> H+ [cytosol] + 2-Oxoglutarate [cytosol]
   Note: Succinate, Fumarate, oxoglutarate and malate are transported across membrane in synechocystis.

97. succinate transport via diffusion (extracellular to periplasm)
   Succinate [extracellular space] <-> Succinate [periplasm]
   Note: Succinate, Fumarate, oxoglutarate and malate are transported across membrane in synechocystis.

98. succinate transport via diffusion (periplasm to cytosol)
   H+ [periplasm] + Succinate [periplasm] <-> H+ [cytosol] + Succinate [cytosol]
   Note: Succinate, Fumarate, oxoglutarate and malate are transported across membrane in synechocystis.

99. pyruvate transport via diffusion (extracellular to periplasm)
   Pyruvate [extracellular space] <-> Pyruvate [periplasm]
   Note: Pyruvate is used as carbon source

100. pyruvate transport via diffusion (periplasm to cytosol)
   H+ [periplasm] + Pyruvate [periplasm] <-> H+ [cytosol] + Pyruvate [cytosol]
   Note: Pyruvate is used as carbon source

101. fumarate transport via diffusion (extracellular to periplasm)
   Fumarate [extracellular space] <-> Fumarate [periplasm]
   Note: Succinate, Fumarate, oxoglutarate and malate are transported across membrane in synechocystis.

102. fumarate transport via diffusion (periplasm to cytosol)
   H+ [periplasm] + Fumarate [periplasm] <-> H+ [cytosol] + Fumarate [cytosol]
   Note: Succinate, Fumarate, oxoglutarate and malate are transported across membrane in synechocystis.

103. proton transport via diffusion (extracellular to periplasm)
   H+ [extracellular space] <-> H+ [periplasm]

104. co transport via diffusion (extracellular to periplasm)
   Carbon monoxide [extracellular space] <-> Carbon monoxide [periplasm]

105. co transport via diffusion (periplasm to cytosol)
   Carbon monoxide [periplasm] <-> Carbon monoxide [cytosol]

106. Glucosylglycerol transport via diffusion (extracellular to periplasm)
   2-(beta-D-Glucosyl)-sn-glycerol [extracellular space] <-> 2-(beta-D-Glucosyl)-sn-glycerol [periplasm]

107. Glucosylglycerol ABC transporter (periplasm)
   ATP [cytosol] + H2O [cytosol] + 2-(beta-D-Glucosyl)-sn-glycerol [periplasm] -> ADP [cytosol] + H+ [cytosol] + Phosphate [cytosol] + 2-(beta-D-Glucosyl)-sn-glycerol [cytosol]
   Genes: slr0747 and slr0529 and slr0530 and slr0531

108. sucrose transport transport via diffusion (extracellular to periplasm)
   Sucrose [extracellular space] <-> Sucrose [periplasm]

109. sucrose ABC transporter (periplasm)
   ATP [cytosol] + H2O [cytosol] + Sucrose [periplasm] -> ADP [cytosol] + H+ [cytosol] + Phosphate [cytosol] + Sucrose [cytosol]
   Genes: slr0747 and slr0529 and slr0530 and slr0531